Tryptophan metabolism in Streptococcus agalactiae GB00874
Subsystem of AGORA2 Streptococcus agalactiae GB00874, a genome-scale metabolic model of Streptococcus agalactiae GB00874, version 2.01. It holds 6 reactions and 6 genes.

1. 5-Hydroxy-L-Tryptophan Decarboxy-Lyase (5HLTDL), EC 4.1.1.28
   5-hydroxy-L-tryptophan + proton => Carbon dioxide + Serotonin  (cytosol)
   Genes: SAG0343_RS115445 or WP_000019267.1

2. 5-Hydroxykynurenamine Decarboxy-Lyase (5HXKYNDCL), EC 4.1.1.28
   5-hydroxykynurenine + proton => 5-Hydroxykynurenamine + Carbon dioxide  (cytosol)
   Genes: WP_000019267.1 or SAG0343_RS115445

3. Acetyl Coenzyme A C-Acetyltransferase (ACACT1r), EC 2.3.1.9
   2 Acetyl-CoA <=> Acetoacetyl-CoA + Coenzyme A  (cytosol)
   Genes: SAG0343_RS112880 or (SAG0343_RS112880 or WP_000796105.1)

4. 5-(2-Formylethyl)-4,6-dihydroxypicolinate: NADP+ Oxidoreductase (FEDHPNTOR)
   5-(beta-Formylethyl)-4,6-dihydroxypicolinate + Water + Nicotinamide adenine dinucleotide phosphate <=> 5-(beta-Carboxyethyl)-4,6-dihydroxypicolinate + 2 proton + Nicotinamide adenine dinucleotide phosphate - reduced  (cytosol)
   Genes: SAG0343_RS117585 or WP_000542448.1

5. 5-(2-Formylethyl)-4,6-dihydroxypicolinate: NAD+ Oxidoreductase (FEDHPOR)
   5-(beta-Formylethyl)-4,6-dihydroxypicolinate + Water + Nicotinamide adenine dinucleotide <=> 5-(beta-Carboxyethyl)-4,6-dihydroxypicolinate + 2 proton + Nicotinamide adenine dinucleotide - reduced  (cytosol)
   Genes: WP_000542448.1 or SAG0343_RS117585

6. L-Tryptophan Decarboxy-Lyase (LTDCL), EC 4.1.1.28
   proton + L-tryptophan => Carbon dioxide + Tryptamine  (cytosol)
   Genes: WP_000019267.1 or SAG0343_RS115445